One subsystem of blankName (saracardoso/Metabolic_Models), a genome-scale metabolic model of Homo sapiens: 4034 reactions and 586 genes (part 1 of 21).

1. MAR07294
   glucosyl-(alpha-D-mannosyl)6-beta-D-mannosyl-diacetylchitobiosyl-L-asparagine (protein) [endoplasmic reticulum] → glucosyl-(alpha-D-mannosyl)6-beta-D-mannosyl-diacetylchitobiosyl-L-asparagine (protein) [Golgi apparatus]

2. MAR07295
   (alpha-D-Glucosyl)3-(alpha-D-mannosyl)8-beta-D-mannosyl-diacetylchitobiosyl-L-asparagine (protein) [endoplasmic reticulum] → (alpha-D-Glucosyl)3-(alpha-D-mannosyl)8-beta-D-mannosyl-diacetylchitobiosyl-L-asparagine (protein) [Golgi apparatus] Closed in the default model.

3. MAR07296
   (alpha-D-Glucosyl)2-(alpha-D-mannosyl)8-beta-D-mannosyl-diacetylchitobiosyl-L-asparagine (protein) [endoplasmic reticulum] → (alpha-D-Glucosyl)2-(alpha-D-mannosyl)8-beta-D-mannosyl-diacetylchitobiosyl-L-asparagine (protein) [Golgi apparatus] Closed in the default model.

4. MAR07297
   (alpha-D-Glucosyl)-(alpha-D-mannosyl)8-beta-D-mannosyl-diacetylchitobiosyl-L-asparagine (protein) [endoplasmic reticulum] → (alpha-D-Glucosyl)-(alpha-D-mannosyl)8-beta-D-mannosyl-diacetylchitobiosyl-L-asparagine (protein) [Golgi apparatus] Closed in the default model.

5. MAR07298
   glucosyl-(alpha-D-mannosyl)7-beta-D-mannosyl-diacetylchitobiosyl-L-asparagine, isoform B (protein) [endoplasmic reticulum] → glucosyl-(alpha-D-mannosyl)7-beta-D-mannosyl-diacetylchitobiosyl-L-asparagine, isoform B (protein) [Golgi apparatus]

6. MAR07299
   glucosyl-(alpha-D-mannosyl)7-beta-D-mannosyl-diacetylchitobiosyl-L-asparagine, isoform C (protein) [endoplasmic reticulum] → glucosyl-(alpha-D-mannosyl)7-beta-D-mannosyl-diacetylchitobiosyl-L-asparagine, isoform C (protein) [Golgi apparatus] Closed in the default model.

7. MAR07300
   (alpha-D-mannosyl)7-beta-D-mannosyl-diacetylchitobiosyl-L-asparagine, isoform B (protein) [endoplasmic reticulum] → (alpha-D-mannosyl)7-beta-D-mannosyl-diacetylchitobiosyl-L-asparagine, isoform B (protein) [Golgi apparatus]

8. MAR02514
   (4Z,7Z,10Z,13Z,16Z,19Z)-docosahexaenoyl-CoA [cytosol] ⇌ (4Z,7Z,10Z,13Z,16Z,19Z)-docosahexaenoyl-CoA [peroxisome]

9. MAR02412
   (4Z,7Z,10Z,13Z,16Z)-docosapentaenoyl-CoA [cytosol] ⇌ (4Z,7Z,10Z,13Z,16Z)-docosapentaenoyl-CoA [peroxisome]

10. MAR03106
   acetyl-CoA [cytosol] ⇌ acetyl-CoA [peroxisome]

11. MAR03481
   phytanoyl-CoA [cytosol] ⇌ phytanoyl-CoA [peroxisome]
   Genes: SCP2

12. MAR03517
   4(R),8-dimethyl-nonanoyl-CoA [cytosol] ⇌ 4(R),8-dimethyl-nonanoyl-CoA [peroxisome]

13. MAR01619, EC 6.2.1.7
   3alpha,7alpha,12alpha-trihydroxy-5beta-cholestanate [cytosol] → 3alpha,7alpha,12alpha-trihydroxy-5beta-cholestanate [endoplasmic reticulum]
   Genes: SLC27A5 or SLC27A2
   Evidence: PMID 12543708 Closed in the default model.

14. MAR01620, EC 6.2.1.7
   3alpha,7alpha,12alpha-trihydroxy-5beta-cholestanate [cytosol] → 3alpha,7alpha,12alpha-trihydroxy-5beta-cholestanate [mitochondria]
   Genes: SLC27A5 or SLC27A2
   Evidence: PMID 12543708 Closed in the default model.

15. Lipid, Flip-Flop Intracellular Transport, EC 2.3.1.21
   3alpha,7alpha,12alpha-trihydroxy-5beta-cholestanate [mitochondria] → 3alpha,7alpha,12alpha-trihydroxy-5beta-cholestanate [peroxisome]
   Evidence: PMID 12840657 Closed in the default model.

16. MAR01622
   3alpha,7alpha,12alpha-trihydroxy-5beta-cholestanate [cytosol] + ATP [cytosol] + H2O [cytosol] → 3alpha,7alpha,12alpha-trihydroxy-5beta-cholestanate [peroxisome] + ADP [cytosol] + H+ [cytosol] + Pi [cytosol]
   Genes: ABCD3
   Evidence: PMID 17173541 Closed in the default model.

17. MAR01623
   3alpha,7alpha,12alpha-trihydroxy-5beta-cholestanate [cytosol] → 3alpha,7alpha,12alpha-trihydroxy-5beta-cholestanate [peroxisome] Closed in the default model.

18. MAR01629, EC 1.14.13.95
   25(R)THCA-CoA [cytosol] ⇌ 25(R)THCA-CoA [peroxisome]
   Genes: CYP8B1
   Evidence: PMID 12543708

19. MAR01630, EC 1.14.13.95
   25(R)THCA-CoA [cytosol] ⇌ 25(R)THCA-CoA [mitochondria]
   Genes: CYP8B1
   Evidence: PMID 12543708

20. MAR01631, EC 1.14.13.95
   25(R)THCA-CoA [cytosol] → 25(R)THCA-CoA [endoplasmic reticulum]
   Genes: CYP8B1
   Evidence: PMID 12543708 Closed in the default model.

21. Postulated Transport Reaction
   25(R)THCA-CoA [endoplasmic reticulum] + ATP [endoplasmic reticulum] + H2O [endoplasmic reticulum] → 25(R)THCA-CoA [peroxisome] + ADP [endoplasmic reticulum] + H+ [endoplasmic reticulum] + Pi [endoplasmic reticulum]
   Evidence: PMID 12543708, 17034878 Closed in the default model.

22. MAR01665, EC 6.2.1.7
   cholate [peroxisome] → cholate [cytosol]
   Genes: SLC27A5 or SLC27A2
   Evidence: PMID 12543708

23. MAR01850
   cholate [cytosol] ⇌ cholate [endoplasmic reticulum]
   Evidence: PMID 15975683

24. MAR08658
   ATP [cytosol] + cholate [cytosol] + H2O [cytosol] → ADP [cytosol] + cholate [extracellular] + H+ [cytosol] + Pi [cytosol]
   Genes: ABCB11 or ABCC3 Closed in the default model.

25. MAR08659
   cholate [extracellular] + HCO3- [cytosol] → cholate [cytosol] + HCO3- [extracellular]
   Genes: SLCO1A2 or SLCO1B3 or SLCO1B1 Closed in the default model.

26. MAR01908
   dopamine [extracellular] + HCO3- [cytosol] + S-glutathionyl-2-4-dinitrobenzene [cytosol] ⇌ dopamine [cytosol] + HCO3- [extracellular] + S-glutathionyl-2-4-dinitrobenzene [extracellular]
   Genes: SLC7A9 or SLCO1A2 or SLCO1B3
   Evidence: PMID 14579113

27. MAR06732
   dopamine [cytosol] → dopamine [extracellular]
   Genes: SLC22A2 or SLC22A3 or SLC29A4 or SLC22A1
   Evidence: PMID 12883891 Closed in the default model.

28. MAR01907
   dopamine [extracellular] + glutathionyl-leukotriene C4 [cytosol] + HCO3- [cytosol] → dopamine [cytosol] + glutathionyl-leukotriene C4 [extracellular] + HCO3- [extracellular]
   Genes: SLC7A9 or SLCO1A2 or SLCO1B3
   Evidence: PMID 14579113 Closed in the default model.

29. MAR07636
   2 ATP [cytosol] + 3 dopamine [cytosol] + 2 H2O [cytosol] → 2 ADP [cytosol] + 3 dopamine [extracellular] + 2 H+ [cytosol] + 2 Pi [cytosol]
   Genes: SLC18A1 or SLC18A2 Closed in the default model.

30. MAR01909
   dopamine [extracellular] + HCO3- [cytosol] + S-glutathionyl-ethacrynic acid [cytosol] → dopamine [cytosol] + HCO3- [extracellular] + S-glutathionyl-ethacrynic acid [extracellular]
   Genes: SLC7A9 or SLCO1A2 or SLCO1B3
   Evidence: PMID 14579113 Closed in the default model.

31. Secretion of Dopamine via Secretory Vesicle (ATP Driven), EC 2.1.1.6
   ATP [cytosol] + dopamine [cytosol] + H2O [cytosol] → ADP [cytosol] + dopamine [extracellular] + H+ [cytosol] + Pi [cytosol]
   Genes: SLC18A1 or SLC18A2
   Evidence: PMID 12827358, 15383652 Closed in the default model.

32. MAR06217
   dopamine [extracellular] + GSH [cytosol] + HCO3- [cytosol] → dopamine [cytosol] + GSH [extracellular] + HCO3- [extracellular]
   Genes: SLCO1A2 and SLCO1B3
   Evidence: PMID 14579113 Closed in the default model.

33. MAR06060
   GSH [cytosol] + HCO3- [cytosol] + lithocholate [extracellular] ⇌ GSH [extracellular] + HCO3- [extracellular] + lithocholate [cytosol]
   Genes: SLCO1A2 and SLCO1B3
   Evidence: PMID 11076394, 11076396, 14579113

34. MAR06095
   bilirubin [extracellular] + GSH [cytosol] + HCO3- [cytosol] ⇌ bilirubin [cytosol] + GSH [extracellular] + HCO3- [extracellular]
   Genes: SLCO1A2 and SLCO1B3
   Evidence: PMID 11076394, 11076396, 14579113

35. MAR04765
   bilirubin [cytosol] ⇌ bilirubin [endoplasmic reticulum]
   Evidence: PMID 12883891, 12856180, 11023036, 1554704, 18021224, 4553030, 793184, 8725559, 8781017, 12739169

36. MAR05004
   bilirubin [cytosol] + Na+ [cytosol] → bilirubin [endoplasmic reticulum] + Na+ [endoplasmic reticulum]
   Genes: CP
   Evidence: PMID 11023036, 1554704, 18021224, 4553030, 8725559 Closed in the default model.

37. MAR06097
   GSH [cytosol] + HCO3- [cytosol] + thyroxine [extracellular] ⇌ GSH [extracellular] + HCO3- [extracellular] + thyroxine [cytosol]
   Genes: SLCO1A2 and SLCO1B3
   Evidence: PMID 11076394, 11076396, 14579113

38. MAR06220
   20-hydroxy-arachidonate [cytosol] + GSH [extracellular] + HCO3- [extracellular] → 20-hydroxy-arachidonate [extracellular] + GSH [cytosol] + HCO3- [cytosol]
   Genes: SLCO2A1
   Evidence: PMID 11076394, 11076396, 14579113 Closed in the default model.

39. MAR08771
   ATP [cytosol] + GSH [cytosol] + H2O [cytosol] → ADP [cytosol] + GSH [mitochondria] + H+ [cytosol] + Pi [cytosol] Closed in the default model.

40. MAR06391
   AKG [cytosol] + GSH [mitochondria] ⇌ AKG [mitochondria] + GSH [cytosol]
   Genes: SLC25A11
   Evidence: PMID 15845418

41. MAR04237
   2-oxoadipate [cytosol] + AKG [mitochondria] ⇌ 2-oxoadipate [mitochondria] + AKG [cytosol]
   Genes: SLC25A21
   Evidence: PMID 14598172

42. MAR06014
   AKG [cytosol] + pyruvate [extracellular] ⇌ AKG [extracellular] + pyruvate [cytosol]
   Genes: SLC16A8 or SLC16A6 or SLC16A7 or SLC16A3 or SLC16A1 or SLC16A4 or SLC16A5
   Evidence: PMID 12739169

43. MAR04933
   AKG [extracellular] + Na+ [extracellular] → AKG [cytosol] + Na+ [cytosol]
   Genes: SLC25A19
   Evidence: PMID 11287335, 11327718

44. MAR06022
   acetate [extracellular] + AKG [cytosol] → acetate [cytosol] + AKG [extracellular]
   Genes: SLC16A8 or SLC16A6 or SLC16A7 or SLC16A3 or SLC16A1 or SLC16A4 or SLC16A5
   Evidence: PMID 12739169 Closed in the default model.

45. MAR06001
   acetate [cytosol] + acetoacetate [extracellular] → acetate [extracellular] + acetoacetate [cytosol]
   Genes: SLC16A8 or SLC16A6 or SLC16A7 or SLC16A3 or SLC16A1 or SLC16A4 or SLC16A5
   Evidence: PMID 12739169 Closed in the default model.

46. MAR04934
   acetate [extracellular] + Na+ [extracellular] → acetate [cytosol] + Na+ [cytosol]
   Evidence: PMID 12107270, 12739169, 12829793, 17245649, 18375207, 8476015, 8557697, 9786900 Closed in the default model.

47. MAR06015
   acetate [cytosol] + pyruvate [extracellular] → acetate [extracellular] + pyruvate [cytosol]
   Genes: SLC16A8 or SLC16A6 or SLC16A7 or SLC16A3 or SLC16A1 or SLC16A4 or SLC16A5
   Evidence: PMID 12739169 Closed in the default model.

48. MAR04935
   acetate [extracellular] + H+ [extracellular] → acetate [cytosol] + H+ [cytosol]
   Genes: SLC16A8 or SLC16A6 or SLC16A7 or SLC16A3 or SLC16A1 or SLC16A4 or SLC16A5
   Evidence: PMID 12107270, 12739169, 12829793, 17173541, 17245649, 18305372, 18375207, 8476015, 8557697, 9651205, 9786900 Closed in the default model.

49. MAR06031
   acetate [cytosol] + formate [extracellular] → acetate [extracellular] + formate [cytosol]
   Genes: SLC16A8 or SLC16A6 or SLC16A7 or SLC16A3 or SLC16A1 or SLC16A4 or SLC16A5
   Evidence: PMID 12739169 Closed in the default model.

50. MAR06008
   2-hydroxybutyrate [cytosol] + acetate [extracellular] → 2-hydroxybutyrate [extracellular] + acetate [cytosol]
   Genes: SLC16A8 or SLC16A6 or SLC16A7 or SLC16A3 or SLC16A1 or SLC16A4 or SLC16A5
   Evidence: PMID 12739169 Closed in the default model.

51. MAR06054
   (R)-3-hydroxybutanoate [cytosol] + 2-hydroxybutyrate [extracellular] → (R)-3-hydroxybutanoate [extracellular] + 2-hydroxybutyrate [cytosol]
   Genes: SLC16A8 or SLC16A6 or SLC16A7 or SLC16A3 or SLC16A1 or SLC16A4 or SLC16A5
   Evidence: PMID 12739169 Closed in the default model.

52. MAR05018
   (R)-3-hydroxybutanoate [extracellular] + H+ [extracellular] → (R)-3-hydroxybutanoate [cytosol] + H+ [cytosol]
   Genes: SLC16A8 or SLC16A6 or SLC16A7 or SLC16A3 or SLC16A1 or SLC16A4 or SLC16A5
   Evidence: PMID 12739169, 18305372 Closed in the default model.

53. MAR06021
   (R)-3-hydroxybutanoate [cytosol] + pyruvate [extracellular] → (R)-3-hydroxybutanoate [extracellular] + pyruvate [cytosol]
   Genes: SLC16A8 or SLC16A6 or SLC16A7 or SLC16A3 or SLC16A1 or SLC16A4 or SLC16A5
   Evidence: PMID 12739169 Closed in the default model.

54. MAR06029
   (R)-3-hydroxybutanoate [cytosol] + AKG [extracellular] ⇌ (R)-3-hydroxybutanoate [extracellular] + AKG [cytosol]
   Genes: SLC16A8 or SLC16A6 or SLC16A7 or SLC16A3 or SLC16A1 or SLC16A4 or SLC16A5
   Evidence: PMID 12739169

55. MAR06045
   (R)-3-hydroxybutanoate [cytosol] + propanoate [extracellular] ⇌ (R)-3-hydroxybutanoate [extracellular] + propanoate [cytosol]
   Genes: SLC16A8 or SLC16A6 or SLC16A7 or SLC16A3 or SLC16A1 or SLC16A4 or SLC16A5
   Evidence: PMID 12739169

56. MAR06017
   propanoate [cytosol] + pyruvate [extracellular] → propanoate [extracellular] + pyruvate [cytosol]
   Genes: SLC16A8 or SLC16A6 or SLC16A7 or SLC16A3 or SLC16A1 or SLC16A4 or SLC16A5
   Evidence: PMID 12739169 Closed in the default model.

57. MAR06003
   acetoacetate [cytosol] + propanoate [extracellular] → acetoacetate [extracellular] + propanoate [cytosol]
   Genes: SLC16A8 or SLC16A6 or SLC16A7 or SLC16A3 or SLC16A1 or SLC16A4 or SLC16A5
   Evidence: PMID 12739169 Closed in the default model.

58. MAR04976
   acetoacetate [extracellular] + H+ [extracellular] → acetoacetate [cytosol] + H+ [cytosol]
   Genes: SLC16A8 or SLC16A6 or SLC16A7 or SLC16A3 or SLC16A1 or SLC16A4 or SLC16A5
   Evidence: PMID 12107270, 12739169, 12829793, 17173541, 17245649, 18305372, 18375207, 8476015, 8557697, 9786900 Closed in the default model.

59. MAR06000
   acetoacetate [cytosol] + pyruvate [extracellular] → acetoacetate [extracellular] + pyruvate [cytosol]
   Genes: SLC16A8 or SLC16A6 or SLC16A7 or SLC16A3 or SLC16A1 or SLC16A4 or SLC16A5
   Evidence: PMID 12739169 Closed in the default model.

60. MAR06004
   acetoacetate [extracellular] + L-lactate [cytosol] → acetoacetate [cytosol] + L-lactate [extracellular]
   Genes: SLC16A8 or SLC16A6 or SLC16A7 or SLC16A3 or SLC16A1 or SLC16A4 or SLC16A5
   Evidence: PMID 12739169 Closed in the default model.

61. MAR06002
   acetoacetate [cytosol] + formate [extracellular] → acetoacetate [extracellular] + formate [cytosol]
   Genes: SLC16A8 or SLC16A6 or SLC16A7 or SLC16A3 or SLC16A1 or SLC16A4 or SLC16A5
   Evidence: PMID 12739169 Closed in the default model.

62. MAR06006
   2-hydroxybutyrate [cytosol] + acetoacetate [extracellular] → 2-hydroxybutyrate [extracellular] + acetoacetate [cytosol]
   Genes: SLC16A8 or SLC16A6 or SLC16A7 or SLC16A3 or SLC16A1 or SLC16A4 or SLC16A5
   Evidence: PMID 12739169 Closed in the default model.

63. MAR08075
   2-hydroxybutyrate [extracellular] + H+ [extracellular] → 2-hydroxybutyrate [cytosol] + H+ [cytosol]
   Genes: SLC16A7 or SLC16A3 or SLC16A1

64. MAR06007
   2-hydroxybutyrate [cytosol] + pyruvate [extracellular] → 2-hydroxybutyrate [extracellular] + pyruvate [cytosol]
   Genes: SLC16A8 or SLC16A6 or SLC16A7 or SLC16A3 or SLC16A1 or SLC16A4 or SLC16A5
   Evidence: PMID 12739169 Closed in the default model.

65. MAR06020
   pyruvate [cytosol] + retinoate [extracellular] → pyruvate [extracellular] + retinoate [cytosol]
   Genes: SLC16A8 or SLC16A6 or SLC16A7 or SLC16A3 or SLC16A1 or SLC16A4 or SLC16A5
   Evidence: PMID 12739169 Closed in the default model.

66. MAR04928
   H+ [extracellular] + pyruvate [extracellular] → H+ [cytosol] + pyruvate [cytosol]
   Genes: SLC16A8 or SLC16A6 or SLC16A7 or SLC16A3 or SLC16A1 or SLC16A4 or SLC16A5
   Evidence: PMID 12739169, 18305372 Closed in the default model.

67. MAR04926
   H+ [cytosol] + pyruvate [cytosol] → H+ [mitochondria] + pyruvate [mitochondria]
   Genes: MPC1 or MPC2 or MPC1L
   Evidence: PMID 12739169, 18305372

68. MAR05426
   acetoacetate [cytosol] + pyruvate [mitochondria] → acetoacetate [mitochondria] + pyruvate [cytosol] Closed in the default model.

69. MAR04930
   H+ [cytosol] + pyruvate [cytosol] ⇌ H+ [peroxisome] + pyruvate [peroxisome]
   Genes: SLC16A8 or SLC16A6 or SLC16A7 or SLC16A3 or SLC16A1 or SLC16A4 or SLC16A5
   Evidence: PMID 12739169, 18305372

70. MAR06016
   formate [cytosol] + pyruvate [extracellular] → formate [extracellular] + pyruvate [cytosol]
   Genes: SLC16A8 or SLC16A6 or SLC16A7 or SLC16A3 or SLC16A1 or SLC16A4 or SLC16A5
   Evidence: PMID 12739169 Closed in the default model.

71. MAR06009
   2-hydroxybutyrate [cytosol] + formate [extracellular] → 2-hydroxybutyrate [extracellular] + formate [cytosol]
   Genes: SLC16A8 or SLC16A6 or SLC16A7 or SLC16A3 or SLC16A1 or SLC16A4 or SLC16A5
   Evidence: PMID 12739169 Closed in the default model.

72. MAR06037
   formate [cytosol] + propanoate [extracellular] → formate [extracellular] + propanoate [cytosol]
   Genes: SLC16A8 or SLC16A6 or SLC16A7 or SLC16A3 or SLC16A1 or SLC16A4 or SLC16A5
   Evidence: PMID 12739169 Closed in the default model.

73. MAR06023
   AKG [cytosol] + formate [extracellular] → AKG [extracellular] + formate [cytosol]
   Genes: SLC16A8 or SLC16A6 or SLC16A7 or SLC16A3 or SLC16A1 or SLC16A4 or SLC16A5
   Evidence: PMID 12739169 Closed in the default model.

74. MAR05992
   AKG [extracellular] + 3 Na+ [extracellular] → AKG [cytosol] + 3 Na+ [cytosol]
   Genes: SLC13A3
   Evidence: PMID 12739168, 12915942 Closed in the default model.

75. MAR06024
   AKG [cytosol] + propanoate [extracellular] → AKG [extracellular] + propanoate [cytosol]
   Genes: SLC16A8 or SLC16A6 or SLC16A7 or SLC16A3 or SLC16A1 or SLC16A4 or SLC16A5
   Evidence: PMID 12739169 Closed in the default model.

76. MAR06030
   2-hydroxybutyrate [cytosol] + AKG [extracellular] → 2-hydroxybutyrate [extracellular] + AKG [cytosol]
   Genes: SLC16A8 or SLC16A6 or SLC16A7 or SLC16A3 or SLC16A1 or SLC16A4 or SLC16A5
   Evidence: PMID 12739169 Closed in the default model.

77. MAR06025
   acetoacetate [extracellular] + AKG [cytosol] → acetoacetate [cytosol] + AKG [extracellular]
   Genes: SLC16A8 or SLC16A6 or SLC16A7 or SLC16A3 or SLC16A1 or SLC16A4 or SLC16A5
   Evidence: PMID 12739169 Closed in the default model.

78. MAR06005
   acetoacetate [cytosol] + retinoate [extracellular] → acetoacetate [extracellular] + retinoate [cytosol]
   Genes: SLC16A8 or SLC16A6 or SLC16A7 or SLC16A3 or SLC16A1 or SLC16A4 or SLC16A5
   Evidence: PMID 12739169 Closed in the default model.

79. MAR06046
   acetoacetate [cytosol] + butyrate [extracellular] ⇌ acetoacetate [extracellular] + butyrate [cytosol]
   Genes: SLC16A8 or SLC16A6 or SLC16A7 or SLC16A3 or SLC16A1 or SLC16A4 or SLC16A5
   Evidence: PMID 12739169

80. MAR06047
   (R)-3-hydroxybutanoate [cytosol] + acetoacetate [extracellular] → (R)-3-hydroxybutanoate [extracellular] + acetoacetate [cytosol]
   Genes: SLC16A8 or SLC16A6 or SLC16A7 or SLC16A3 or SLC16A1 or SLC16A4 or SLC16A5
   Evidence: PMID 12739169 Closed in the default model.

81. MAR04977
   acetoacetate [cytosol] + H+ [cytosol] → acetoacetate [mitochondria] + H+ [mitochondria]
   Genes: SLC16A1
   Evidence: PMID 12739169, 18305372

82. Acetoacetate Intracellular Transport Unknown Mechanism, EC 2.3.1.16
   acetoacetate [cytosol] ⇌ acetoacetate [peroxisome]

83. MAR06019
   butyrate [cytosol] + pyruvate [extracellular] → butyrate [extracellular] + pyruvate [cytosol]
   Genes: SLC16A8 or SLC16A6 or SLC16A7 or SLC16A3 or SLC16A1 or SLC16A4 or SLC16A5
   Evidence: PMID 12739169 Closed in the default model.

84. MAR00155
   butyrate [extracellular] → butyrate [cytosol]
   Genes: SLC27A6 or FABP3 or SLC27A1 or CD36 or SLC27A3 or FABP2 or FABP1 or FABP7 or FABP5 or SLC27A4 or FABP6 or FABP4 or FABP12 or FABP9 Closed in the default model.

85. MAR06034
   acetate [cytosol] + butyrate [extracellular] ⇌ acetate [extracellular] + butyrate [cytosol]
   Genes: SLC16A8 or SLC16A6 or SLC16A7 or SLC16A3 or SLC16A1 or SLC16A4 or SLC16A5
   Evidence: PMID 12739169

86. MAR06033
   acetate [extracellular] + L-lactate [cytosol] → acetate [cytosol] + L-lactate [extracellular]
   Genes: SLC16A8 or SLC16A6 or SLC16A7 or SLC16A3 or SLC16A1 or SLC16A4 or SLC16A5
   Evidence: PMID 12739169 Closed in the default model.

87. MAR06032
   acetate [cytosol] + propanoate [extracellular] → acetate [extracellular] + propanoate [cytosol]
   Genes: SLC16A8 or SLC16A6 or SLC16A7 or SLC16A3 or SLC16A1 or SLC16A4 or SLC16A5
   Evidence: PMID 12739169 Closed in the default model.

88. MAR06035
   acetate [cytosol] + retinoate [extracellular] ⇌ acetate [extracellular] + retinoate [cytosol]
   Genes: SLC16A8 or SLC16A6 or SLC16A7 or SLC16A3 or SLC16A1 or SLC16A4 or SLC16A5
   Evidence: PMID 12739169

89. MAR06036
   (R)-3-hydroxybutanoate [cytosol] + acetate [extracellular] → (R)-3-hydroxybutanoate [extracellular] + acetate [cytosol]
   Genes: SLC16A8 or SLC16A6 or SLC16A7 or SLC16A3 or SLC16A1 or SLC16A4 or SLC16A5
   Evidence: PMID 12739169 Closed in the default model.

90. MAR05292
   acetate [cytosol] ⇌ acetate [mitochondria]
   Genes: SLC16A12 or SLC16A9 or SLC16A13
   Evidence: PMID 11004451, 911815

91. MAR09679
   acetate [peroxisome] ⇌ acetate [cytosol]

92. MAR08496
   acetate [cytosol] ⇌ acetate [Golgi apparatus]
   Genes: SLC16A12 or SLC16A9 or SLC16A13

93. Acetate Mitochondrial Transport via Proton Symport, EC 2.1.1.4
   acetate [cytosol] + H+ [cytosol] → acetate [mitochondria] + H+ [mitochondria]
   Evidence: PMID 10198029, 15755952 Closed in the default model.

94. MAR08721
   retinoate [cytosol] → retinoate [extracellular] Closed in the default model.

95. MAR06013
   2-hydroxybutyrate [cytosol] + retinoate [extracellular] → 2-hydroxybutyrate [extracellular] + retinoate [cytosol]
   Genes: SLC16A8 or SLC16A6 or SLC16A7 or SLC16A3 or SLC16A1 or SLC16A4 or SLC16A5
   Evidence: PMID 12739169 Closed in the default model.

96. MAR08722
   retinoate [cytosol] → retinoate [endoplasmic reticulum]

97. MAR06028
   AKG [cytosol] + retinoate [extracellular] → AKG [extracellular] + retinoate [cytosol]
   Genes: SLC16A8 or SLC16A6 or SLC16A7 or SLC16A3 or SLC16A1 or SLC16A4 or SLC16A5
   Evidence: PMID 12739169 Closed in the default model.

98. Transport of Kynurenic Acid
   AKG [cytosol] + 4-hydroxy-2-quinolinecarboxylic acid [extracellular] ⇌ 4-hydroxy-2-quinolinecarboxylic acid [cytosol] + AKG [extracellular]
   Genes: SLC22A8 or SLC22A6

99. Folate Transport by Oat1
   AKG [cytosol] + folate [extracellular] + Na+ [extracellular] ⇌ AKG [extracellular] + folate [cytosol] + Na+ [cytosol]
   Genes: SLC22A6

100. Transport of 2-Oxoadipate by Alpha-Ketoglutarate Antiport, EC 3.1.1.4
   2-oxoadipate [cytosol] + AKG [extracellular] → AKG [cytosol] + 2-oxoadipate [extracellular] Closed in the default model.

101. MAR06026
   AKG [cytosol] + L-lactate [extracellular] → AKG [extracellular] + L-lactate [cytosol]
   Genes: SLC16A8 or SLC16A6 or SLC16A7 or SLC16A3 or SLC16A1 or SLC16A4 or SLC16A5
   Evidence: PMID 12739169 Closed in the default model.

102. Transport of Homovanillate by Oat3
   AKG [extracellular] + homovanillate [cytosol] ⇌ AKG [cytosol] + homovanillate [extracellular]
   Genes: SLC22A8
   Evidence: PMID 11967025, 12679720, 21865262

103. MAR06027
   AKG [cytosol] + butyrate [extracellular] → AKG [extracellular] + butyrate [cytosol]
   Genes: SLC16A8 or SLC16A6 or SLC16A7 or SLC16A3 or SLC16A1 or SLC16A4 or SLC16A5
   Evidence: PMID 12739169 Closed in the default model.

104. Transport of 3-Hydroxy-Glutarate, Extracellular, Antiport
   AKG [extracellular] + 3-Hydroxy-Glutarate [cytosol] ⇌ AKG [cytosol] + 3-Hydroxy-Glutarate [extracellular]
   Genes: SLC22A8

105. MAR09623
   AKG [cytosol] + dehydroepiandrosterone sulfate [extracellular] → AKG [extracellular] + dehydroepiandrosterone sulfate [cytosol]
   Genes: SLC22A7 or SLC22A11 Closed in the default model.

106. Transport of 2-Hydroxy-Glutarate, Extracellular, Antiport
   AKG [extracellular] + 2-Hydroxy-Glutarate [cytosol] → AKG [cytosol] + 2-Hydroxy-Glutarate [extracellular]
   Genes: SLC22A8 Closed in the default model.

107. MAR09624
   AKG [cytosol] + estrone 3-sulfate [extracellular] → AKG [extracellular] + estrone 3-sulfate [cytosol]
   Genes: SLC22A7 or SLC22A11 Closed in the default model.

108. Transport of Glutarate, Extracellular, Antiport
   AKG [extracellular] + Glutarate [cytosol] → AKG [cytosol] + Glutarate [extracellular]
   Genes: SLC22A8 Closed in the default model.

109. MAR08022
   AKG [cytosol] + L-2-aminoadipate [mitochondria] → AKG [mitochondria] + L-2-aminoadipate [cytosol]
   Genes: SLC25A21 Closed in the default model.

110. MAR04852
   AKG [cytosol] + malate [mitochondria] ⇌ AKG [mitochondria] + malate [cytosol]
   Genes: SLC25A11
   Evidence: PMID 14598172, 17173541, 18406340, 10585886, 4424886, 4441366, 5099217, 8329439

111. MAR06286
   AKG [mitochondria] + citrate [cytosol] + H+ [cytosol] → AKG [cytosol] + citrate [mitochondria] + H+ [mitochondria]
   Genes: SLC25A1
   Evidence: PMID 14598172

112. MAR04851
   AKG [cytosol] + succinate [mitochondria] → AKG [mitochondria] + succinate [cytosol]
   Genes: SLC25A10
   Evidence: PMID 14598172, 17173541, 18406340, 10585886, 4424886, 4441366, 5099217, 8329439 Closed in the default model.

113. MAR06289
   AKG [mitochondria] + H+ [cytosol] + isocitrate [cytosol] → AKG [cytosol] + H+ [mitochondria] + isocitrate [mitochondria]
   Genes: SLC25A1
   Evidence: PMID 14598172

114. MAR06330
   AKG [cytosol] + Pi [mitochondria] → AKG [mitochondria] + Pi [cytosol]
   Genes: SLC25A10
   Evidence: PMID 14598172, 10585886, 4424886, 4441366, 5099217, 8329439 Closed in the default model.

115. MAR06293
   AKG [mitochondria] + cis-aconitate [cytosol] + H+ [cytosol] → AKG [cytosol] + cis-aconitate [mitochondria] + H+ [mitochondria]
   Genes: SLC25A1
   Evidence: PMID 14598172

116. MAR00713
   AKG [cytosol] + isocitrate [peroxisome] → AKG [peroxisome] + isocitrate [cytosol]
   Genes: HIF1A
   Evidence: PMID 16919238, 14598172, 18406340, 8132483, 16919238, 17173541 Closed in the default model.

117. MAR07797
   AKG [cytosol] ⇌ AKG [peroxisome]

118. MAR04972
   citrate [cytosol] + isocitrate [mitochondria] ⇌ citrate [mitochondria] + isocitrate [cytosol]
   Genes: SLC25A1
   Evidence: PMID 14598172

119. MAR04964
   citrate [mitochondria] + H+ [mitochondria] + malate [cytosol] → citrate [cytosol] + H+ [cytosol] + malate [mitochondria]
   Genes: SLC25A1
   Evidence: PMID 14598172, 18406340, 8132483, 16919238, 17173541

120. MAR04971
   citrate [mitochondria] + PEP [cytosol] ⇌ citrate [cytosol] + PEP [mitochondria]
   Genes: SLC25A1
   Evidence: PMID 14598172

121. MAR06276
   cis-aconitate [cytosol] + citrate [mitochondria] ⇌ cis-aconitate [mitochondria] + citrate [cytosol]
   Genes: SLC25A1
   Evidence: PMID 14598172

122. MAR06277
   cis-aconitate [cytosol] + isocitrate [mitochondria] ⇌ cis-aconitate [mitochondria] + isocitrate [cytosol]
   Genes: SLC25A1
   Evidence: PMID 14598172

123. MAR06298
   cis-aconitate [mitochondria] + PEP [cytosol] ⇌ cis-aconitate [cytosol] + PEP [mitochondria]
   Genes: SLC25A1
   Evidence: PMID 14598172

124. MAR06294
   cis-aconitate [cytosol] + H+ [cytosol] + succinate [mitochondria] → cis-aconitate [mitochondria] + H+ [mitochondria] + succinate [cytosol]
   Genes: SLC25A1
   Evidence: PMID 14598172

125. Mitochondrial Carrier (Mc) Tcdb:2.A.29.7.2
   AKG [cytosol] + cis-aconitate [mitochondria] ⇌ AKG [mitochondria] + cis-aconitate [cytosol]
   Genes: SLC25A1
   Evidence: PMID 14598172, 16919238, 17173541, 18406340, 8132483

126. Mitochondrial Carrier (Mc) Tcdb:2.A.29.7.2
   AKG [cytosol] + isocitrate [mitochondria] ⇌ AKG [mitochondria] + isocitrate [cytosol]
   Genes: SLC25A1
   Evidence: PMID 14598172, 16919238, 17173541, 18406340, 8132483

127. Mitochondrial Carrier (Mc) Tcdb:2.A.29.7.2
   AKG [cytosol] + citrate [mitochondria] ⇌ AKG [mitochondria] + citrate [cytosol]
   Genes: SLC25A1
   Evidence: PMID 14598172, 16919238, 17173541, 18406340, 8132483

128. MAR06287
   citrate [cytosol] + H+ [cytosol] + succinate [mitochondria] → citrate [mitochondria] + H+ [mitochondria] + succinate [cytosol]
   Genes: SLC25A1
   Evidence: PMID 14598172

129. MAR04957
   citrate [mitochondria] → citrate [cytosol] Closed in the default model.

130. MAR06288
   citrate [cytosol] + H+ [cytosol] + oxalate [mitochondria] → citrate [mitochondria] + H+ [mitochondria] + oxalate [cytosol]
   Genes: SLC25A1
   Evidence: PMID 14598172

131. Citrate Transport, Mitochondrial, EC 4.2.1.56
   citrate [cytosol] + malate [mitochondria] ⇌ citrate [mitochondria] + malate [cytosol]
   Genes: SLC25A1
   Evidence: PMID 14598172

132. Mitochondrial Carrier (Mc) Tcdb:2.A.29.7.2
   citrate [cytosol] + succinate [mitochondria] ⇌ citrate [mitochondria] + succinate [cytosol]
   Genes: SLC25A1
   Evidence: PMID 14598172, 16919238, 17173541, 18406340, 8132483

133. Mitochondrial Carrier (Mc) Tcdb:2.A.29.7.2
   citrate [mitochondria] + oxalate [cytosol] ⇌ citrate [cytosol] + oxalate [mitochondria]
   Genes: SLC25A1
   Evidence: PMID 14598172, 16919238, 17173541, 18406340, 8132483

134. MAR06292
   H+ [cytosol] + isocitrate [cytosol] + oxalate [mitochondria] → H+ [mitochondria] + isocitrate [mitochondria] + oxalate [cytosol]
   Genes: SLC25A1
   Evidence: PMID 14598172

135. MAR06297
   isocitrate [mitochondria] + PEP [cytosol] ⇌ isocitrate [cytosol] + PEP [mitochondria]
   Genes: SLC25A1
   Evidence: PMID 14598172

136. MAR06290
   H+ [cytosol] + isocitrate [cytosol] + succinate [mitochondria] → H+ [mitochondria] + isocitrate [mitochondria] + succinate [cytosol]
   Genes: SLC25A1
   Evidence: PMID 14598172

137. Mitochondrial Carrier (Mc) Tcdb:2.A.29.7.2
   isocitrate [mitochondria] + malate [cytosol] ⇌ isocitrate [cytosol] + malate [mitochondria]
   Genes: SLC25A1
   Evidence: PMID 14598172, 16919238, 17173541, 18406340, 8132483

138. MAR06291
   H+ [cytosol] + isocitrate [cytosol] + malate [mitochondria] → H+ [mitochondria] + isocitrate [mitochondria] + malate [cytosol]
   Genes: SLC25A1
   Evidence: PMID 14598172

139. Mitochondrial Carrier (Mc) Tcdb:2.A.29.7.2
   isocitrate [mitochondria] + succinate [cytosol] ⇌ isocitrate [cytosol] + succinate [mitochondria]
   Genes: SLC25A1
   Evidence: PMID 14598172, 16919238, 17173541, 18406340, 8132483

140. MAR06986
   isocitrate [cytosol] ⇌ isocitrate [peroxisome]

141. Mitochondrial Carrier (Mc) Tcdb:2.A.29.7.2
   isocitrate [mitochondria] + oxalate [cytosol] ⇌ isocitrate [cytosol] + oxalate [mitochondria]
   Genes: SLC25A1
   Evidence: PMID 14598172, 16919238, 17173541, 18406340, 8132483

142. Transport of Isocitrate
   isocitrate [extracellular] ⇌ isocitrate [cytosol]

143. MAR06296
   cis-aconitate [cytosol] + H+ [cytosol] + oxalate [mitochondria] → cis-aconitate [mitochondria] + H+ [mitochondria] + oxalate [cytosol]
   Genes: SLC25A1
   Evidence: PMID 14598172

144. Mitochondrial Carrier (Mc) Tcdb:2.A.29.7.2
   cis-aconitate [mitochondria] + succinate [cytosol] ⇌ cis-aconitate [cytosol] + succinate [mitochondria]
   Genes: SLC25A1
   Evidence: PMID 14598172, 16919238, 17173541, 18406340, 8132483

145. MAR06295
   cis-aconitate [cytosol] + H+ [cytosol] + malate [mitochondria] → cis-aconitate [mitochondria] + H+ [mitochondria] + malate [cytosol]
   Genes: SLC25A1
   Evidence: PMID 14598172

146. Mitochondrial Carrier (Mc) Tcdb:2.A.29.7.2
   cis-aconitate [mitochondria] + malate [cytosol] ⇌ cis-aconitate [cytosol] + malate [mitochondria]
   Genes: SLC25A1
   Evidence: PMID 14598172, 16919238, 17173541, 18406340, 8132483

147. Mitochondrial Carrier (Mc) Tcdb:2.A.29.7.2
   cis-aconitate [mitochondria] + oxalate [cytosol] ⇌ cis-aconitate [cytosol] + oxalate [mitochondria]
   Genes: SLC25A1
   Evidence: PMID 14598172, 16919238, 17173541, 18406340, 8132483

148. Transport of Cis-Aconitate, Extracellular
   cis-aconitate [cytosol] + 3 Na+ [cytosol] → 3 Na+ [extracellular] + cis-aconitate [extracellular] Closed in the default model.

149. MAR03949
   malate [mitochondria] + OAA [cytosol] → malate [cytosol] + OAA [mitochondria] Closed in the default model.

150. MAR04855
   fumarate [cytosol] + malate [mitochondria] ⇌ fumarate [mitochondria] + malate [cytosol]
   Genes: SLC25A11
   Evidence: PMID 14598172, 17173541, 18406340, 10585886, 4424886, 4441366, 5099217, 8329439

151. MAR04865
   malate [cytosol] + Pi [mitochondria] → malate [mitochondria] + Pi [cytosol]
   Genes: SLC25A10
   Evidence: PMID 14598172, 10585886, 4424886, 4441366, 5099217, 8329439 Closed in the default model.

152. MAR04867
   malate [cytosol] + sulfate [mitochondria] → malate [mitochondria] + sulfate [cytosol]
   Genes: SLC25A10
   Evidence: PMID 14598172, 10585886, 4424886, 4441366, 5099217, 8329439 Closed in the default model.

153. MAR01913
   2 ATP [cytosol] + 2 H2O [cytosol] + sulfate [cytosol] → 2 ADP [cytosol] + 2 H+ [cytosol] + 2 Pi [cytosol] + sulfate [extracellular]
   Evidence: PMID 15297262 Closed in the default model.

154. MAR01914
   HCO3- [cytosol] + sulfate [extracellular] → HCO3- [extracellular] + sulfate [cytosol]
   Genes: SLC26A3 or SLC26A8 or SLC26A1 or SLC26A7 or SLC26A2 or SLC26A9 or SLC26A11
   Evidence: PMID 12759755 Closed in the default model.

155. MAR06068
   glutathionyl-leukotriene C4 [cytosol] + HCO3- [cytosol] + lithocholate [extracellular] ⇌ glutathionyl-leukotriene C4 [extracellular] + HCO3- [extracellular] + lithocholate [cytosol]
   Genes: SLCO1A2 and SLCO1B3
   Evidence: PMID 11076394, 11076396, 14579113

156. MAR06071
   glutathionyl-leukotriene C4 [cytosol] + HCO3- [cytosol] + taurolithocholate [extracellular] ⇌ glutathionyl-leukotriene C4 [extracellular] + HCO3- [extracellular] + taurolithocholate [cytosol]
   Genes: SLCO1A2 and SLCO1B3
   Evidence: PMID 11076394, 11076396, 14579113

157. MAR06077
   glutathionyl-leukotriene C4 [cytosol] + HCO3- [cytosol] + ursodeoxycholate [extracellular] ⇌ glutathionyl-leukotriene C4 [extracellular] + HCO3- [extracellular] + ursodeoxycholate [cytosol]
   Genes: SLCO1A2 and SLCO1B3
   Evidence: PMID 11076394, 11076396, 14579113

158. MAR06080
   glutathionyl-leukotriene C4 [cytosol] + HCO3- [cytosol] + tauroursodeoxycholate [extracellular] ⇌ glutathionyl-leukotriene C4 [extracellular] + HCO3- [extracellular] + tauroursodeoxycholate [cytosol]
   Genes: SLCO1A2 and SLCO1B3
   Evidence: PMID 11076394, 11076396, 14579113

159. MAR06083
   glutathionyl-leukotriene C4 [cytosol] + glycoursodeoxycholate [extracellular] + HCO3- [cytosol] ⇌ glutathionyl-leukotriene C4 [extracellular] + glycoursodeoxycholate [cytosol] + HCO3- [extracellular]
   Genes: SLCO1A2 and SLCO1B3
   Evidence: PMID 11076394, 11076396, 14579113

160. MAR06086
   glutathionyl-leukotriene C4 [cytosol] + HCO3- [cytosol] + sulfoglycolithocholate [extracellular] ⇌ glutathionyl-leukotriene C4 [extracellular] + HCO3- [extracellular] + sulfoglycolithocholate [cytosol]
   Genes: SLCO1A2 and SLCO1B3
   Evidence: PMID 11076394, 11076396, 14579113

161. MAR06092
   glutathionyl-leukotriene C4 [cytosol] + HCO3- [cytosol] + sulfochenodeoxycholate [extracellular] ⇌ glutathionyl-leukotriene C4 [extracellular] + HCO3- [extracellular] + sulfochenodeoxycholate [cytosol]
   Genes: SLCO1A2 and SLCO1B3
   Evidence: PMID 11076394, 11076396, 14579113

162. MAR06114
   glutathionyl-leukotriene C4 [cytosol] + HCO3- [cytosol] + triiodothyronine [extracellular] ⇌ glutathionyl-leukotriene C4 [extracellular] + HCO3- [extracellular] + triiodothyronine [cytosol]
   Genes: SLCO1A2 and SLCO1B3
   Evidence: PMID 14579113, 11076396

163. MAR06139
   glutathionyl-leukotriene C4 [cytosol] + HCO3- [cytosol] + LTD4 [extracellular] ⇌ glutathionyl-leukotriene C4 [extracellular] + HCO3- [extracellular] + LTD4 [cytosol]
   Genes: SLCO1B1
   Evidence: PMID 14579113, 11076396

164. MAR06142
   20-hydroxy-arachidonate [cytosol] + glutathionyl-leukotriene C4 [extracellular] + HCO3- [extracellular] → 20-hydroxy-arachidonate [extracellular] + glutathionyl-leukotriene C4 [cytosol] + HCO3- [cytosol]
   Genes: SLCO1B1
   Evidence: PMID 14579113, 11076396 Closed in the default model.

165. MAR01898
   glutathionyl-leukotriene C4 [cytosol] + HCO3- [cytosol] + noradrenaline [extracellular] → glutathionyl-leukotriene C4 [extracellular] + HCO3- [extracellular] + noradrenaline [cytosol]
   Genes: SLC7A9 or SLCO1A2 or SLCO1B3
   Evidence: PMID 14579113 Closed in the default model.

166. MAR06154
   glutathionyl-leukotriene C4 [cytosol] + HCO3- [cytosol] + leukotriene E4 [extracellular] ⇌ glutathionyl-leukotriene C4 [extracellular] + HCO3- [extracellular] + leukotriene E4 [cytosol]
   Genes: SLCO1B1
   Evidence: PMID 14579113, 11076396

167. MAR06157
   glutathionyl-leukotriene C4 [cytosol] + HCO3- [cytosol] + leukotriene F4 [extracellular] ⇌ glutathionyl-leukotriene C4 [extracellular] + HCO3- [extracellular] + leukotriene F4 [cytosol]
   Genes: SLCO1B1
   Evidence: PMID 14579113, 11076396

168. MAR06172
   glutathionyl-leukotriene C4 [cytosol] + HCO3- [cytosol] + prostaglandin B2 [extracellular] ⇌ glutathionyl-leukotriene C4 [extracellular] + HCO3- [extracellular] + prostaglandin B2 [cytosol]
   Genes: SLCO1B1
   Evidence: PMID 14579113, 11076396

169. MAR06184
   glutathionyl-leukotriene C4 [cytosol] + HCO3- [cytosol] + prostaglandin D2 [extracellular] ⇌ glutathionyl-leukotriene C4 [extracellular] + HCO3- [extracellular] + prostaglandin D2 [cytosol]
   Genes: SLCO1B1
   Evidence: PMID 14579113, 11076396

Subsystem: Transport reactions